Transport, periplasmatic in Acinetobacter baumannii NIPH 190 (part 1 of 2)
Subsystem of AGORA2 Acinetobacter baumannii NIPH 190, a genome-scale metabolic model of Acinetobacter baumannii NIPH 190, version 2.01. It holds 305 reactions.

1. 2-Hydroxyphenylacetate diffusion extracellular to periplasm
   2-Hydroxyphenylacetate [extracellular space] <=> 2-Hydroxyphenylacetate [periplasm]

2. 2-Hydroxyphenylacetate transport in via proton symport reversible, periplasmatic
   2-Hydroxyphenylacetate [periplasm] + H+ [periplasm] <=> 2-Hydroxyphenylacetate [cytosol] + H+ [cytosol]

3. 4-Aminobutanoate diffusion extracellular to periplasm
   4-Aminobutanoate [extracellular space] <=> 4-Aminobutanoate [periplasm]

4. Transport of 4-Aminobutyrate  via Proton Symport, Reversible, periplasmatic
   4-Aminobutanoate [periplasm] + H+ [periplasm] <=> 4-Aminobutanoate [cytosol] + H+ [cytosol]

5. 4-hydroxyphenylacetate diffusion extracellular to periplasm
   4-hydroxyphenylacetate [extracellular space] <=> 4-hydroxyphenylacetate [periplasm]

6. hydroxyphenylacetate transport in via proton symporter, periplasmatic
   4-hydroxyphenylacetate [periplasm] + H+ [periplasm] <=> 4-hydroxyphenylacetate [cytosol] + H+ [cytosol]

7. 5-Fluorouracil diffusion extracellular to periplasm
   5-Fluorouracil [extracellular space] <=> 5-Fluorouracil [periplasm]

8. 5-Fluorouracil transport via Faciliated Diffusion, periplasmatic
   5-Fluorouracil [periplasm] <=> 5-Fluorouracil [cytosol]

9. 7-Aminoclonazepam diffusion extracellular to periplasm
   7-Aminoclonazepam [extracellular space] <=> 7-Aminoclonazepam [periplasm]

10. 7-Aminoclonazepam transport, reversible, hypothetical reaction, periplasmatic
   7-Aminoclonazepam [periplasm] <=> 7-Aminoclonazepam [cytosol]

11. acetoacetate diffusion extracellular to periplasm
   Acetoacetate [extracellular space] <=> Acetoacetate [periplasm]

12. Acetoacetate Transport via Proton Symport, periplasmatic
   Acetoacetate [periplasm] + H+ [periplasm] <=> Acetoacetate [cytosol] + H+ [cytosol]

13. acetaldehyde diffusion extracellular to periplasm
   Acetaldehyde [extracellular space] <=> Acetaldehyde [periplasm]

14. Acetaldehyde Reversible Transport, periplasmatic
   Acetaldehyde [periplasm] <=> Acetaldehyde [cytosol]

15. N-acetyl-D-glucosamine diffusion extracellular to periplasm
   N-acetyl-D-glucosamine [extracellular space] <=> N-acetyl-D-glucosamine [periplasm]

16. N-Acetyl-D-glucosamine transport via PEP:Pyr PTS, periplasmatic
   N-acetyl-D-glucosamine [periplasm] + Phosphoenolpyruvate [cytosol] => N-acetyl-D-glucosamine 6-phosphate(2-) [cytosol] + Pyruvate [cytosol]

17. acetate diffusion extracellular to periplasm
   Acetate [extracellular space] <=> Acetate [periplasm]

18. acetate transporter, periplasmatic
   Acetate [periplasm] <=> Acetate [cytosol]

19. Adenine diffusion extracellular to periplasm
   Adenine [extracellular space] <=> Adenine [periplasm]

20. Adenosylcobalamin diffusion extracellular to periplasm
   Adenosylcobalamin [extracellular space] <=> Adenosylcobalamin [periplasm]

21. Adenosylcobalamin transport via ABC system, periplasmatic
   Adenosylcobalamin [periplasm] + ATP [cytosol] + H2O [cytosol] => Adenosylcobalamin [cytosol] + ADP [cytosol] + H+ [cytosol] + phosphate [cytosol]

22. 2-Oxoglutarate diffusion extracellular to periplasm
   2-Oxoglutarate [extracellular space] <=> 2-Oxoglutarate [periplasm]

23. 2-oxoglutarate reversible transport via symport, periplasmatic
   2-Oxoglutarate [periplasm] + H+ [periplasm] <=> 2-Oxoglutarate [cytosol] + H+ [cytosol]

24. L-alanyl-L-aspartate diffusion extracellular to periplasm
   L-alanyl-L-aspartate [extracellular space] <=> L-alanyl-L-aspartate [periplasm]

25. L-alanyl-L-aspartate transport via ABC system, periplasmatic
   L-alanyl-L-aspartate [periplasm] + ATP [cytosol] + H2O [cytosol] => ADP [cytosol] + L-alanyl-L-aspartate [cytosol] + H+ [cytosol] + phosphate [cytosol]

26. L-alanyl-L-glutamine diffusion extracellular to periplasm
   L-alanyl-L-glutamine [extracellular space] <=> L-alanyl-L-glutamine [periplasm]

27. L-alanyl-L-glutamine transport via ABC system, periplasmatic
   L-alanyl-L-glutamine [periplasm] + ATP [cytosol] + H2O [cytosol] => ADP [cytosol] + L-alanyl-L-glutamine [cytosol] + H+ [cytosol] + phosphate [cytosol]

28. L-alanyl-L-glutamate diffusion extracellular to periplasm
   L-alanyl-L-glutamate [extracellular space] <=> L-alanyl-L-glutamate [periplasm]

29. L-alanyl-L-glutamate transport via ABC system, periplasmatic
   L-alanyl-L-glutamate [periplasm] + ATP [cytosol] + H2O [cytosol] => ADP [cytosol] + L-alanyl-L-glutamate [cytosol] + H+ [cytosol] + phosphate [cytosol]

30. L-alanylglycine diffusion extracellular to periplasm
   L-alanylglycine [extracellular space] <=> L-alanylglycine [periplasm]

31. L-alanylglycine transport via ABC system, periplasmatic
   L-alanylglycine [periplasm] + ATP [cytosol] + H2O [cytosol] => ADP [cytosol] + L-alanylglycine [cytosol] + H+ [cytosol] + phosphate [cytosol]

32. L-alanyl-L-histidine diffusion extracellular to periplasm
   L-alanyl-L-histidine [extracellular space] <=> L-alanyl-L-histidine [periplasm]

33. L-alanyl-L-histidine transport via ABC system, periplasmatic
   L-alanyl-L-histidine [periplasm] + ATP [cytosol] + H2O [cytosol] => ADP [cytosol] + L-alanyl-L-histidine [cytosol] + H+ [cytosol] + phosphate [cytosol]

34. L-alanyl-L-leucine diffusion extracellular to periplasm
   L-alanyl-L-leucine [extracellular space] <=> L-alanyl-L-leucine [periplasm]

35. L-alanyl-L-leucine transport via ABC system, periplasmatic
   L-alanyl-L-leucine [periplasm] + ATP [cytosol] + H2O [cytosol] => ADP [cytosol] + L-alanyl-L-leucine [cytosol] + H+ [cytosol] + phosphate [cytosol]

36. L-alanyl-L-threonine diffusion extracellular to periplasm
   L-alanyl-L-threonine [extracellular space] <=> L-alanyl-L-threonine [periplasm]

37. L-alanyl-L-threonine transport via ABC system, periplasmatic
   L-alanyl-L-threonine [periplasm] + ATP [cytosol] + H2O [cytosol] => ADP [cytosol] + L-alanyl-L-threonine [cytosol] + H+ [cytosol] + phosphate [cytosol]

38. D-alanine diffusion extracellular to periplasm
   D-alanine [extracellular space] <=> D-alanine [periplasm]

39. D-Alanine Transport via Proton Symport, periplasmatic
   D-alanine [periplasm] + H+ [periplasm] <=> D-alanine [cytosol] + H+ [cytosol]

40. L-alanine diffusion extracellular to periplasm
   L-alanine [extracellular space] <=> L-alanine [periplasm]

41. Transport of Alanine via Pat4, periplasmatic
   L-alanine [periplasm] <=> L-alanine [cytosol]

42. L-alanine transport in via proton symport, periplasmatic
   L-alanine [periplasm] + H+ [periplasm] => L-alanine [cytosol] + H+ [cytosol]

43. Alanine-Sodium Symporter, periplasmatic
   L-alanine [periplasm] + Sodium [periplasm] => L-alanine [cytosol] + Sodium [cytosol]

44. Allantoin diffusion extracellular to periplasm
   Allantoin [extracellular space] <=> Allantoin [periplasm]

45. Allatoin transport in via proton symport, periplasmatic
   Allantoin [periplasm] + H+ [periplasm] <=> Allantoin [cytosol] + H+ [cytosol]

46. 7-Amino Nitrozepam diffusion extracellular to periplasm
   7-Amino Nitrozepam [extracellular space] <=> 7-Amino Nitrozepam [periplasm]

47. 7-Amino Nitrozepam transport, reversible, hypothetical reaction, periplasmatic
   7-Amino Nitrozepam [periplasm] <=> 7-Amino Nitrozepam [cytosol]

48. Arbutin diffusion extracellular to periplasm
   Arbutin [extracellular space] <=> Arbutin [periplasm]

49. arbutin transport via PEP:Pyr PTS, periplasmatic
   Arbutin [periplasm] + Phosphoenolpyruvate [cytosol] => Arbutin 6-phosphate [cytosol] + Pyruvate [cytosol]

50. L-arginine diffusion extracellular to periplasm
   L-arginine [extracellular space] <=> L-arginine [periplasm]

51. L arginine transport in via proton symport, periplasmatic
   L-arginine [periplasm] + H+ [periplasm] => L-arginine [cytosol] + H+ [cytosol]

52. Y+Lat2 Utilized Transport, periplasmatic
   L-arginine [periplasm] + Ornithine [cytosol] <=> L-arginine [cytosol] + Ornithine [periplasm]

53. ornithine transport via ABC system, periplasmatic, EC 3.6.3.21
   ATP [cytosol] + H2O [cytosol] + Ornithine [periplasm] => ADP [cytosol] + H+ [cytosol] + Ornithine [cytosol] + phosphate [cytosol]

54. Ornithine diffusion extracellular to periplasm
   Ornithine [extracellular space] <=> Ornithine [periplasm]

55. L-aspartate diffusion extracellular to periplasm
   L-aspartate [extracellular space] <=> L-aspartate [periplasm]

56. L-aspartate transport via ABC system, periplasmatic, EC 3.6.3.21
   L-aspartate [periplasm] + ATP [cytosol] + H2O [cytosol] => ADP [cytosol] + L-aspartate [cytosol] + H+ [cytosol] + phosphate [cytosol]

57. L-aspartate reversible transport via proton symport, periplasmatic
   L-aspartate [periplasm] + H+ [periplasm] <=> L-aspartate [cytosol] + H+ [cytosol]

58. Aspartate transport via proton symport (2 H) irreversible, periplasmatic
   L-aspartate [periplasm] + 2 H+ [periplasm] => L-aspartate [cytosol] + 2 H+ [cytosol]

59. butanesulfonate diffusion extracellular to periplasm
   butanesulfonate [extracellular space] <=> butanesulfonate [periplasm]

60. butanesulfonate transport via ABC system, periplasmatic
   ATP [cytosol] + butanesulfonate [periplasm] + H2O [cytosol] => ADP [cytosol] + butanesulfonate [cytosol] + H+ [cytosol] + phosphate [cytosol]

61. butyrate diffusion extracellular to periplasm
   Butyrate [extracellular space] <=> Butyrate [periplasm]

62. Butyrate Transport via Proton Symport, Reversible, periplasmatic
   Butyrate [periplasm] + H+ [periplasm] <=> Butyrate [cytosol] + H+ [cytosol]

63. calcium(2+) diffusion extracellular to periplasm, EC 3.6.3.8
   calcium(2+) [extracellular space] <=> calcium(2+) [periplasm]

64. Calcium transport via proton antiport, irreversible, periplasmatic
   calcium(2+) [periplasm] + H+ [cytosol] => calcium(2+) [cytosol] + H+ [periplasm]

65. Cob(I)alamin diffusion extracellular to periplasm
   Cob(I)alamin [extracellular space] <=> Cob(I)alamin [periplasm]

66. Cob(1)alamin transport via ABC system, periplasmatic, EC 3.6.3.33
   ATP [cytosol] + Cob(I)alamin [periplasm] + H2O [cytosol] => ADP [cytosol] + Cob(I)alamin [cytosol] + H+ [cytosol] + phosphate [cytosol]

67. Cob(II)alamin diffusion extracellular to periplasm
   Cob(II)alamin [extracellular space] <=> Cob(II)alamin [periplasm]

68. Cob(II)alamin transport via ABC system, periplasmatic
   ATP [cytosol] + Cob(II)alamin [periplasm] + H2O [cytosol] => ADP [cytosol] + Cob(II)alamin [cytosol] + H+ [cytosol] + phosphate [cytosol]

69. cadmium transport out via ABC system, periplasmatic
   ATP [cytosol] + Cadmium [cytosol] + H2O [cytosol] => ADP [cytosol] + Cadmium [periplasm] + H+ [cytosol] + phosphate [cytosol]

70. cadmium transport out via antiport, reversible, periplasmatic
   Cadmium [cytosol] + H+ [periplasm] + potassium [periplasm] <=> Cadmium [periplasm] + H+ [cytosol] + potassium [cytosol]

71. Cadmium diffusion extracellular to periplasm
   Cadmium [extracellular space] <=> Cadmium [periplasm]

72. potassium transport via uniport reversible (facilitated diffusion), periplasmatic
   potassium [periplasm] <=> potassium [cytosol]

73. potassium proton antiporter irreversible, periplasmatic
   H+ [periplasm] + potassium [cytosol] => H+ [cytosol] + potassium [periplasm]

74. potassium diffusion extracellular to periplasm
   potassium [extracellular space] <=> potassium [periplasm]

75. ZN2t4, periplasmatic
   H+ [periplasm] + potassium [periplasm] + Zinc [cytosol] <=> H+ [cytosol] + potassium [cytosol] + Zinc [periplasm]

76. Zinc diffusion extracellular to periplasm
   Zinc [extracellular space] <=> Zinc [periplasm]

77. zinc transport via ABC system, periplasmatic, EC 3.6.3.5
   ATP [cytosol] + H2O [cytosol] + Zinc [periplasm] => ADP [cytosol] + H+ [cytosol] + phosphate [cytosol] + Zinc [cytosol]

78. L-cysteinylglycine diffusion extracellular to periplasm
   L-cysteinylglycine [extracellular space] <=> L-cysteinylglycine [periplasm]

79. L-cysteinylglycine transport via ABC system, periplasmatic
   ATP [cytosol] + L-cysteinylglycine [periplasm] + H2O [cytosol] => ADP [cytosol] + L-cysteinylglycine [cytosol] + H+ [cytosol] + phosphate [cytosol]

80. Chloramphenicol diffusion extracellular to periplasm
   Chloramphenicol [extracellular space] <=> Chloramphenicol [periplasm]

81. Chloramphenicol transport, reversible, hypothetical reaction, periplasmatic
   Chloramphenicol [periplasm] <=> Chloramphenicol [cytosol]

82. Choline diffusion extracellular to periplasm
   Choline [extracellular space] <=> Choline [periplasm]

83. choline transport via proton symport, reversible, periplasmatic
   Choline [periplasm] + H+ [periplasm] <=> Choline [cytosol] + H+ [cytosol]

84. Citrate diffusion extracellular to periplasm
   Citrate [extracellular space] <=> Citrate [periplasm]

85. iron (III) dicitrate transport via ABC system, periplasmatic
   ATP [cytosol] + 2 Citrate [periplasm] + Fe3+ [periplasm] + H2O [cytosol] => ADP [cytosol] + 2 Citrate [cytosol] + Fe3+ [cytosol] + H+ [cytosol] + phosphate [cytosol]

86. Chloride diffusion extracellular to periplasm
   Chloride [extracellular space] <=> Chloride [periplasm]

87. Major Facilitator(MFS) TCDB:2.A.1.14.6, periplasmatic
   Chloride [periplasm] <=> Chloride [cytosol]

88. carbon dioxide diffusion extracellular to periplasm
   CO2 [extracellular space] <=> CO2 [periplasm]

89. CO2 Transporter via Diffusion, periplasmatic
   CO2 [periplasm] <=> CO2 [cytosol]

90. Co2+ diffusion extracellular to periplasm
   Co2+ [extracellular space] <=> Co2+ [periplasm]

91. cobalt transport in/out via permease (no H+), periplasmatic
   Co2+ [cytosol] <=> Co2+ [periplasm]

92. cytosine diffusion extracellular to periplasm
   cytosine [extracellular space] <=> cytosine [periplasm]

93. cytosine transport in via proton symport, periplasmatic
   cytosine [periplasm] + H+ [periplasm] => cytosine [cytosol] + H+ [cytosol]

94. Cu2+ diffusion extracellular to periplasm
   Cu2+ [extracellular space] <=> Cu2+ [periplasm]

95. Copper transport via ABC system, periplasmatic
   ATP [cytosol] + Cu2+ [periplasm] + H2O [cytosol] => ADP [cytosol] + Cu2+ [cytosol] + H+ [cytosol] + phosphate [cytosol]

96. Copper export via ATPase, periplasmatic
   ATP [cytosol] + Cu2+ [cytosol] + H2O [cytosol] => ADP [cytosol] + Cu2+ [periplasm] + H+ [cytosol] + phosphate [cytosol]

97. Clonazepam diffusion extracellular to periplasm
   Clonazepam [extracellular space] <=> Clonazepam [periplasm]

98. Clonazepam transport, reversible, hypothetical reaction, periplasmatic
   Clonazepam [periplasm] <=> Clonazepam [cytosol]

99. ethanesulfonate diffusion extracellular to periplasm
   ethanesulfonate [extracellular space] <=> ethanesulfonate [periplasm]

100. ethanesulfonate transport via ABC system, periplasmatic
   ATP [cytosol] + ethanesulfonate [periplasm] + H2O [cytosol] => ADP [cytosol] + ethanesulfonate [cytosol] + H+ [cytosol] + phosphate [cytosol]

101. ethanol diffusion extracellular to periplasm
   Ethanol [extracellular space] <=> Ethanol [periplasm]

102. ethanol reversible transport via proton symport, periplasmatic
   Ethanol [periplasm] + H+ [periplasm] <=> Ethanol [cytosol] + H+ [cytosol]

103. 5-Fluorocytosine diffusion extracellular to periplasm
   5-Fluorocytosine [extracellular space] <=> 5-Fluorocytosine [periplasm]

104. 5-fluorocytosine transport via Faciliated Diffusion, periplasmatic
   5-Fluorocytosine [periplasm] <=> 5-Fluorocytosine [cytosol]

105. Fe2+ diffusion extracellular to periplasm
   Fe2+ [extracellular space] <=> Fe2+ [periplasm]

106. iron (II) transport via ABC system, periplasmatic
   ATP [cytosol] + Fe2+ [periplasm] + H2O [cytosol] => ADP [cytosol] + Fe2+ [cytosol] + H+ [cytosol] + phosphate [cytosol]

107. Fe3+ diffusion extracellular to periplasm
   Fe3+ [extracellular space] <=> Fe3+ [periplasm]

108. iron (III) transport via ABC system, periplasmatic, EC 3.6.3.30
   ATP [cytosol] + Fe3+ [periplasm] + H2O [cytosol] => ADP [cytosol] + Fe3+ [cytosol] + H+ [cytosol] + phosphate [cytosol]

109. Ferrichrome diffusion extracellular to periplasm
   Ferrichrome [extracellular space] <=> Ferrichrome [periplasm]

110. Ferrichrome transport via ABC module, periplasmatic, EC 3.6.3.34
   ATP [cytosol] + Ferrichrome [periplasm] + H2O [cytosol] => ADP [cytosol] + Ferrichrome [cytosol] + H+ [cytosol] + phosphate [cytosol]

111. D-Fructose diffusion extracellular to periplasm
   D-Fructose [extracellular space] <=> D-Fructose [periplasm]

112. D-fructose transport via PEP:Pyr PTS, periplasmatic
   D-Fructose [periplasm] + Phosphoenolpyruvate [cytosol] => D-Fructose 1-phosphate [cytosol] + Pyruvate [cytosol]

113. Fumarate diffusion extracellular to periplasm
   Fumarate [extracellular space] <=> Fumarate [periplasm]

114. Fumarate transport via proton symport (2 H), periplasmatic
   Fumarate [periplasm] + 2 H+ [periplasm] => Fumarate [cytosol] + 2 H+ [cytosol]

115. Fumarate transport via diffusion, periplasmatic
   Fumarate [cytosol] <=> Fumarate [periplasm]

116. D-Galactonate diffusion extracellular to periplasm
   D-Galactonate [extracellular space] <=> D-Galactonate [periplasm]

117. D-galactonate transport via proton symport, reversible, periplasmatic
   D-Galactonate [periplasm] + H+ [periplasm] <=> D-Galactonate [cytosol] + H+ [cytosol]

118. D-Galactarate diffusion extracellular to periplasm
   D-Galactarate [extracellular space] <=> D-Galactarate [periplasm]

119. galactarate transport in via proton symport, periplasmatic
   D-Galactarate [periplasm] + H+ [periplasm] <=> D-Galactarate [cytosol] + H+ [cytosol]

120. galactitol diffusion extracellular to periplasm
   galactitol [extracellular space] <=> galactitol [periplasm]

121. Galactitol transport via PEP:Pyr PTS, periplasmatic
   galactitol [periplasm] + Phosphoenolpyruvate [cytosol] => Galactitol 1-phosphate [cytosol] + Pyruvate [cytosol]

122. D-Glucosamine diffusion extracellular to periplasm
   D-Glucosamine [extracellular space] <=> D-Glucosamine [periplasm]

123. D-glucosamine transport via PEP:Pyr PTS, periplasmatic
   D-Glucosamine [periplasm] + Phosphoenolpyruvate [cytosol] => D-Glucosamine 6-phosphate [cytosol] + Pyruvate [cytosol]

124. glycolaldehyde diffusion extracellular to periplasm
   glycolaldehyde [extracellular space] <=> glycolaldehyde [periplasm]

125. Glycoaldehydye reversible transport, periplasmatic
   glycolaldehyde [periplasm] <=> glycolaldehyde [cytosol]

126. D-gluconate diffusion extracellular to periplasm
   D-gluconate [extracellular space] <=> D-gluconate [periplasm]

127. D-glucarate(2-) diffusion extracellular to periplasm
   D-glucarate(2-) [extracellular space] <=> D-glucarate(2-) [periplasm]

128. glucarate transport in via proton symport, periplasmatic
   D-glucarate(2-) [periplasm] + H+ [periplasm] <=> D-glucarate(2-) [cytosol] + H+ [cytosol]

129. D-glucose diffusion extracellular to periplasm
   D-glucose [extracellular space] <=> D-glucose [periplasm]

130. D-glucose transport via PEP:Pyr PTS, periplasmatic
   D-glucose [periplasm] + Phosphoenolpyruvate [cytosol] => D-Glucose 6-phosphate [cytosol] + Pyruvate [cytosol]

131. L-glutamate diffusion extracellular to periplasm
   L-glutamate [extracellular space] <=> L-glutamate [periplasm]

132. L-glutamate transport via ABC system, periplasmatic, EC 3.6.3.21
   ATP [cytosol] + L-glutamate [periplasm] + H2O [cytosol] => ADP [cytosol] + L-glutamate [cytosol] + H+ [cytosol] + phosphate [cytosol]

133. L-glutamate transport via proton symport, reversible, periplasmatic
   L-glutamate [periplasm] + H+ [periplasm] <=> L-glutamate [cytosol] + H+ [cytosol]

134. Na+/glutamate symport (reversible), periplasmatic
   L-glutamate [periplasm] + Sodium [periplasm] <=> L-glutamate [cytosol] + Sodium [cytosol]

135. Glycyl-L-asparagine diffusion extracellular to periplasm
   Glycyl-L-asparagine [extracellular space] <=> Glycyl-L-asparagine [periplasm]

136. Glycyl-L-asparagine transport via ABC system, periplasmatic
   ATP [cytosol] + Glycyl-L-asparagine [periplasm] + H2O [cytosol] => ADP [cytosol] + Glycyl-L-asparagine [cytosol] + H+ [cytosol] + phosphate [cytosol]

137. Glycyl-L-aspartate diffusion extracellular to periplasm
   Glycyl-L-aspartate [extracellular space] <=> Glycyl-L-aspartate [periplasm]

138. Glycyl-L-aspartate transport via ABC system, periplasmatic
   ATP [cytosol] + Glycyl-L-aspartate [periplasm] + H2O [cytosol] => ADP [cytosol] + Glycyl-L-aspartate [cytosol] + H+ [cytosol] + phosphate [cytosol]

139. glycine betaine diffusion extracellular to periplasm
   glycine betaine [extracellular space] <=> glycine betaine [periplasm]

140. Glycine betaine transport via ABC system, periplasmatic
   ATP [cytosol] + glycine betaine [periplasm] + H2O [cytosol] => ADP [cytosol] + glycine betaine [cytosol] + H+ [cytosol] + phosphate [cytosol]

141. Glycine betaine transport via proton symport, reversible, periplasmatic
   glycine betaine [periplasm] + H+ [periplasm] <=> glycine betaine [cytosol] + H+ [cytosol]

142. Gly-Cys diffusion extracellular to periplasm
   Gly-Cys [extracellular space] <=> Gly-Cys [periplasm]

143. Gly-Cys ABC transporter, periplasmatic
   ATP [cytosol] + Gly-Cys [periplasm] + H2O [cytosol] => ADP [cytosol] + Gly-Cys [cytosol] + H+ [cytosol] + phosphate [cytosol]

144. Glycyl-L-glutamine diffusion extracellular to periplasm
   Glycyl-L-glutamine [extracellular space] <=> Glycyl-L-glutamine [periplasm]

145. Glycyl-L-glutamine transport via ABC system, periplasmatic
   ATP [cytosol] + Glycyl-L-glutamine [periplasm] + H2O [cytosol] => ADP [cytosol] + Glycyl-L-glutamine [cytosol] + H+ [cytosol] + phosphate [cytosol]

146. Glycyl-L-glutamate diffusion extracellular to periplasm
   Glycyl-L-glutamate [extracellular space] <=> Glycyl-L-glutamate [periplasm]

147. Glycyl-L-glutamate transport via ABC system, periplasmatic
   ATP [cytosol] + Glycyl-L-glutamate [periplasm] + H2O [cytosol] => ADP [cytosol] + Glycyl-L-glutamate [cytosol] + H+ [cytosol] + phosphate [cytosol]

148. Glycylleucine diffusion extracellular to periplasm
   Glycylleucine [extracellular space] <=> Glycylleucine [periplasm]

149. Transport of Glycylleucine by the Apical Pept1 Amino Acid Transporters, periplasmatic
   Glycylleucine [periplasm] + H+ [periplasm] => Glycylleucine [cytosol] + H+ [cytosol]

150. Glycyl-L-methionine diffusion extracellular to periplasm
   Glycyl-L-methionine [extracellular space] <=> Glycyl-L-methionine [periplasm]